Vitamin B6 metabolism in Lactobacillus reuteri mlc3
Subsystem of AGORA2 Lactobacillus reuteri mlc3, a genome-scale metabolic model of Lactobacillus reuteri mlc3, version 2.01. It holds 5 reactions and 2 genes.
Reactions are grouped by the subsystem they have in other AGORA2 strains.

- D-Erythrose 4-phosphate + Water + Nicotinamide adenine dinucleotide ⇌ 4-Phospho-D-erythronate + 2 proton + Nicotinamide adenine dinucleotide - reduced in the cytoplasm. Erythrose 4-phosphate dehydrogenase (EC 1.2.1.72), encoded by ECM_RS0106300.
- O2 + Pyridoxine 5-phosphate → Hydrogen peroxide + Pyridoxal 5-phosphate in the cytoplasm. Pyridoxine 5-Phosphate Oxidase (EC 1.4.3.5), encoded by ECM_RS0107810.
- Nicotinamide adenine dinucleotide + Pyridoxine 5-phosphate → proton + Nicotinamide adenine dinucleotide - reduced + Pyridoxal 5-phosphate in the cytoplasm. pyridoxine 5-phosphate oxidase (anaerboic (EC 1.4.3.5), no gene assigned.
- Glyceraldehyde 3-phosphate + L-glutamine + D-ribulose 5-phosphate(2-) → L-glutamate + 3 Water + proton + hydrogenphosphate + Pyridoxal 5-phosphate in the cytoplasm. Pyridoxine biosynthesis glutamine amidotransferase (EC 2.4.2.-), no gene assigned.
- Water + O2 + Pyridoxamine 5-phosphate → Hydrogen peroxide + Ammonium + Pyridoxal 5-phosphate in the cytoplasm. Pyridoxamine 5-Phosphate Oxidase (EC 1.4.3.5), encoded by ECM_RS0107810.

Genes: ECM_RS0106300, ECM_RS0107810